# Propanoate metabolism - Clostridium botulinum A ATCC 19397
KEGG pathway cba00640
Organism: Clostridium botulinum A ATCC 19397 (Prokaryotes > Bacteria > Clostridia > Clostridium)
The steps and any description are KEGG's general ones. This genome's genes are matched to them by orthology.
Class: Metabolism > Carbohydrate metabolism

Reactions:
- Propanoyl-CoA <=> Propenoyl-CoA. Electron-transferring flavoprotein + Propanoyl-CoA <=> Reduced electron-transferring flavoprotein + Propenoyl-CoA (R04432, EC 1.3.8.1). Catalysed by butyryl-CoA dehydrogenase: bcd (CLB_3235).
- (Z)-But-2-ene-1,2,3-tricarboxylate <=> (2S,3R)-3-Hydroxybutane-1,2,3-tricarboxylate. (2S,3R)-3-Hydroxybutane-1,2,3-tricarboxylate <=> (Z)-But-2-ene-1,2,3-tricarboxylate + H2O (R04425, EC 4.2.1.99). Catalysed by aconitate hydratase A / 2-methylisocitrate dehydratase: CLB_0451.
- Propanoyl phosphate <=> Propanoyl-CoA. Propanoyl-CoA + Orthophosphate <=> Propanoyl phosphate + CoA (R00921, EC 2.3.1.8). Catalysed by phosphate acetyltransferase: pta (CLB_2325).
- 2-Oxobutanoate <=> Propanoyl-CoA. 2-Oxobutanoate + CoA <=> Propanoyl-CoA + Formate (R06987, EC 2.3.1.54). Catalysed by formate C-acetyltransferase: pfl (CLB_3252).
- Enzyme N6-(dihydrolipoyl)lysine => Enzyme N6-(lipoyl)lysine. Enzyme N6-(dihydrolipoyl)lysine + NAD+ <=> Enzyme N6-(lipoyl)lysine + NADH + H+ (R07618, EC 1.8.1.4). Catalysed by dihydrolipoyl dehydrogenase: CLB_0739, acoL (CLB_1651).
- Propanoate <=> Propanoyl phosphate. ATP + Propanoate <=> ADP + Propanoyl phosphate (R01353, EC 2.7.2.1). Catalysed by acetate kinase: ackA (CLB_2324).
- Acetyl-CoA => Malonyl-CoA. ATP + Acetyl-CoA + HCO3- <=> ADP + Orthophosphate + Malonyl-CoA (R00742, EC 6.4.1.2). Catalysed by acetyl-CoA carboxylase, biotin carboxylase subunit: accC (CLB_3676); acetyl-CoA carboxylase carboxyl transferase subunit alpha: accA (CLB_3674); acetyl-CoA carboxylase carboxyl transferase subunit beta: accD (CLB_3675); acetyl-CoA carboxylase biotin carboxyl carrier protein: accB (CLB_3678).
- 2-Hydroxybutanoic acid <=> 2-Oxobutanoate. 2-Hydroxybutanoic acid + NAD+ <=> 2-Oxobutanoate + NADH + H+ (R01000, EC 1.1.1.27). Catalysed by L-lactate dehydrogenase: ldh (CLB_1540).
- Hydroxyacetone => Propane-1,2-diol. Propane-1,2-diol + NAD+ <=> Hydroxyacetone + NADH + H+ (R10717, EC 1.1.1.6). Catalysed by glycerol dehydrogenase: dhaD (CLB_1016), CLB_1939.
- (S)-Lactaldehyde <=> Methylglyoxal. (S)-Lactaldehyde + NADP+ <=> Methylglyoxal + NADPH + H+ (R02260, EC 1.1.1.283). Catalysed by methylglyoxal/glyoxal reductase: CLB_1023.
- (S)-Lactaldehyde <=> Methylglyoxal. (S)-Lactaldehyde + NAD+ <=> Methylglyoxal + NADH + H+ (R10715, EC 1.1.1.6). Catalysed by glycerol dehydrogenase: dhaD, CLB_1939.
